Pantothenate and CoA biosynthesis in Yarrowia lipolytica
Subsystem of Genome-scale model of Yarrowia lipolytica W29 (yhong075-sketch/iyali26_gem), a genome-scale metabolic model of Yarrowia lipolytica. It holds 12 reactions and 10 genes.

1. 3-methyl-2-oxobutanoate hydroxymethyltransferase (R46), EC 2.1.2.11
   H2O + 3-methyl-2-oxobutanoate + 5,10-methylenetetrahydrofolate → 2-dehydropantoate + THF  (mitochondria)
   Genes: YALI1_B24638g [YALI1B24638g]

2. acetohydroxy acid isomeroreductase (R76), EC 1.1.1.86
   2 H+_p+1 + 2-acetyllactic acid + NADPH → (R)-2,3-dihydroxy-3-methylbutanoate + NADP(+)_C21H28N7O17P3  (mitochondria)
   Genes: YALI1_D03952g [YALI1D03952g]

3. dephospho-CoA kinase (R265), EC 2.7.1.24
   ATP + 3'-dephospho-CoA + 2 H+_p+1 → CoA + ADP  (mitochondria)
   Genes: YALI1_F13202g [YALI1F13202g]

4. ATP:pantothenate 4'-phosphotransferase (R1908), EC 2.7.1.33
   ATP + pantetheine → ADP + pantetheine 4'-phosphate  (cytoplasm)
   Genes: YALI1_D33780g [YALI1D33780g]

5. pantetheine-phosphate adenylyltransferase (R615), EC 2.7.7.3
   ATP + pantetheine 4'-phosphate → 2 H+_p+1 + diphosphate + 3'-dephospho-CoA  (cytoplasm)
   Genes: YALI1_D24649g [YALI1D24649g]

6. 2-dehydropantoate 2-reductase (R16), EC 1.1.1.169
   H+_p+1 + NADPH + 2-dehydropantoate → NADP(+)_C21H28N7O17P3 + (R)-pantoate  (cytoplasm)
   Genes: YALI1_F27761g [YALI1F27761g]

7. pantothenate synthase (R617), EC 6.3.2.1
   (R)-pantoate + ATP + beta-alanine → AMP + diphosphate + (R)-pantothenate  (cytoplasm)
   Genes: YALI1_B08123g [YALI1B08123g]

8. pantothenate kinase (R616), EC 2.7.1.33
   ATP + (R)-pantothenate → ADP + (R)-4'-phosphopantothenic acid  (cytoplasm)
   Genes: YALI1_D33780g [YALI1D33780g]

9. phosphopantothenate-cysteine ligase (R647), EC 6.3.2.5
   CTP + L-cysteine + (R)-4'-phosphopantothenic acid → 3 H+_p+1 + CMP + diphosphate + N-[(R)-4-phosphonopantothenoyl]-L-cysteine  (cytoplasm)
   Genes: YALI1_C09380g [YALI1C09380g]

10. phosphopantothenoylcysteine decarboxylase (R648), EC 4.1.1.36
   3 H+_p+1 + N-[(R)-4-phosphonopantothenoyl]-L-cysteine → CO2 + pantetheine 4'-phosphate  (cytoplasm)
   Genes: COBRAProtein572 [YALI1E07601g] and YALI1_C08173g [YALI1C08173g]

11. dephospho-CoA kinase (R1092), EC 2.7.1.24
   ATP + 3'-dephospho-CoA + 2 H+_p+1 → CoA + ADP  (cytoplasm)
   Genes: YALI1_F13202g [YALI1F13202g]

12. ATP:pantothenate 4'-phosphotransferase (R1909), EC 2.7.1.33
   ATP + N-pantothenoylcysteine → H+_p+1 + ADP + N-[(R)-4-phosphonopantothenoyl]-L-cysteine  (cytoplasm)
   Genes: YALI1_D33780g [YALI1D33780g]